G2M07 (sirno/niche_expansion_data): Aromatic Acid Breakdown
Organism: an organism or community that the file does not name
3 reactions and 2 genes.
The model file names no subsystems; reactions are grouped by the subsystem or pathway that their identifiers have in BiGG, VMH, KEGG or MetaCyc, so a group may be only a fragment of its pathway.

- H+ [periplasm] + 3 Hydroxyphenylacetic acid [periplasm] => H+ [cytosol] + 3 Hydroxyphenylacetic acid [cytosol]. HPA permease, encoded by SEED_fig_6666666_304741_peg_3140.
- H+ + NADH + O2 + 3 Hydroxyphenylacetic acid => H2O + NAD+ + 3-4-Dihydroxyphenylacetate in the cytosol. HPA monooxygenase (EC 1.14.14.9), no gene assigned.
- Phenylacetic acid [extracellular space] <=> Phenylacetic acid [periplasm]. Phenylacetic acid transport via outer membrane porin, encoded by SEED_fig_6666666_304741_peg_1898.